One subsystem of AGORA2 Clostridium glycolicum ATCC 14880, a genome-scale metabolic model of Clostridium glycolicum ATCC 14880, version 2.01: 9 reactions and 15 genes.

1. glutamate racemase, EC 5.1.1.3
   D-Glutamate <=> L-glutamate  (cytosol)
   Genes: 1121315.3.1452.peg

2. Glutamine Synthetase, EC 6.3.1.2
   ATP + L-glutamate + Ammonium => ADP + L-glutamine + proton + hydrogenphosphate  (cytosol)
   Genes: 1121315.3.2955_20.peg or 1121315.3.366_19.peg or 1121315.3.369_19.peg or 1121315.3.370_19.peg

3. glutaminase, EC 1.4.1.13, 1.4.7.1, 3.5.1.2, 3.5.1.38, 4.3.3.6, 6.3.4.2, 6.3.5.2, 6.3.5.4, 6.3.5.5
   L-glutamine + Water => L-glutamate + Ammonium  (cytosol)
   Genes: 1121315.3.1255.peg

4. Glutamate Decarboxylase, EC 4.1.1.15
   L-glutamate + proton => 4-Aminobutanoate + Carbon dioxide  (cytosol)
   Genes: g.207085.CDS.3142 or (g.207085.CDS.3656 or g.207085.CDS.2433)

5. glutamate dehydrogenase (NAD), EC 1.4.1.4
   L-glutamate + Water + Nicotinamide adenine dinucleotide => 2-Oxoglutarate + proton + Nicotinamide adenine dinucleotide - reduced + Ammonium  (cytosol)
   Genes: 1121315.3.2582_6.peg or 1121315.3.2583_6.peg

6. glutamate dehydrogenase (NADP), EC 1.4.1.4
   L-glutamate + Water + Nicotinamide adenine dinucleotide phosphate <=> 2-Oxoglutarate + proton + Nicotinamide adenine dinucleotide phosphate - reduced + Ammonium  (cytosol)
   Genes: 1121315.3.512_8.peg

7. L-Glutamate:NADP+ oxidoreductase (transaminating), EC 1.4.1.13
   2 L-glutamate + Nicotinamide adenine dinucleotide phosphate <=> 2-Oxoglutarate + L-glutamine + proton + Nicotinamide adenine dinucleotide phosphate - reduced  (cytosol)
   Genes: g.207085.CDS.2071 and unknown gene

8. glutamate synthase (NADH2), EC 1.4.1.13
   2-Oxoglutarate + L-glutamine + proton + Nicotinamide adenine dinucleotide - reduced => 2 L-glutamate + Nicotinamide adenine dinucleotide  (cytosol)
   Genes: 1121315.3.2061_2.peg

9. glutamate synthase (NADPH), EC 1.4.1.13
   2-Oxoglutarate + L-glutamine + proton + Nicotinamide adenine dinucleotide phosphate - reduced => 2 L-glutamate + Nicotinamide adenine dinucleotide phosphate  (cytosol)
   Genes: 1121315.3.peg.2061

Genes: 1121315.3.2955_20.peg, 1121315.3.366_19.peg, 1121315.3.369_19.peg, 1121315.3.370_19.peg, g.207085.CDS.3142, g.207085.CDS.3656, g.207085.CDS.2433, 1121315.3.2582_6.peg, 1121315.3.2583_6.peg, 1121315.3.512_8.peg, 1121315.3.1255.peg, g.207085.CDS.2071, 1121315.3.1452.peg, 1121315.3.2061_2.peg, 1121315.3.peg.2061

Subsystem: Glutamate metabolism